One subsystem of Pseudomonas putida KT2440 merged with RP_model_1_4 (brsynth/rptools), a genome-scale metabolic model of Pseudomonas putida KT2440: 3 reactions and 6 genes.

reaction | equation | compartment | EC | gene rule | PMID
R20F27F8B | D-alanine <=> L-alanine | cytoplasm | 5.1.1.1 | Q88CB2_PSEPK | -
R8B7D9DD0_1 | NH4(+) + pyruvate <=> L-serine | cytoplasm | 4.3.1.15, 4.3.1.17, 4.3.1.19 | Q88I57_PSEPK or Q88P66_PSEPK or Q88R37_PSEPK | -
R8B7D9DD0_2 | NH4(+) + pyruvate <=> L-serine | cytoplasm | 4.3.1.15, 4.3.1.17, 4.3.1.19 | Q88CN1_PSEPK or Q88HB4_PSEPK | -

Subsystem: seed:Pyruvate Alanine Serine Interconversions/D Alanine to L Alanine